Phosphatidylethanolamine Biosynthesis PE(15:0/20:0) (SMP0087547, PW088566)

Organism: Rattus norvegicus
Category: Metabolite Pathway / Metabolic
Propagated by homology from SMP0015126

Reactions
1. PC(15:0/20:0) + L-Serine => Choline + PS(15:0/20:0); catalysed by Phosphatidylserine synthase 1 (Ptdss1); EC 2.7.8.-
2. Transport: PS(15:0/20:0) [Endoplasmic Reticulum Membrane] => PS(15:0/20:0) [Mitochondrial Inner Membrane]
3. PS(15:0/20:0) => PE(15:0/20:0) + Carbon dioxide; catalysed by Phosphatidylserine decarboxylase proenzyme, mitochondrial (Pisd)
4. Transport: PE(15:0/20:0) [Endoplasmic Reticulum Membrane] => PE(15:0/20:0) [Mitochondrial Inner Membrane]
5. Ethanolamine + Adenosine triphosphate => Adenosine diphosphate + Hydrogen Ion + O-Phosphoethanolamine; catalysed by Choline/ethanolamine kinase (Chka); EC 2.7.1.82
6. Cytidine triphosphate + O-Phosphoethanolamine => CDP-Ethanolamine + Pyrophosphate; catalysed by Ethanolamine-phosphate cytidylyltransferase (Pcyt2); EC 2.7.7.14
7. CDP-Ethanolamine + DG(15:0/20:0/0:0) => Cytidine monophosphate + PE(15:0/20:0); catalysed by Cholinephosphotransferase 1 (Chpt1)

Linked pathways
Phosphatidylcholine Biosynthesis via PC(15:0/20:0)

Proteins
Phosphatidylserine decarboxylase proenzyme, mitochondrial (Pisd, D3ZAW2); Phosphatidylserine synthase 1 (Ptdss1, Q5PQL5); Ethanolamine-phosphate cytidylyltransferase (Pcyt2, O88637); Choline kinase alpha (Chka, Q01134); Cholinephosphotransferase 1 (Chpt1, Q66H21)

Metabolites
Adenosine diphosphate; Adenosine triphosphate; CDP-Ethanolamine; Carbon dioxide; Choline; Cytidine monophosphate; Cytidine triphosphate; DG(15:0/20:0/0:0); Ethanolamine; Hydrogen Ion; L-Serine; O-Phosphoethanolamine; PC(15:0/20:0); PE(15:0/20:0); PS(15:0/20:0); Pyrophosphate

Summary
Phosphatidylethanolamines (PE) are a class of phospholipids that incorporate a phosphoric acid headgroup into a diacylglycerol backbone. They are the second most abundant phospholipid in eukaryotic cell membranes, and contrary to phosphatidylcholine, it is concentrated with phosphatidylserine in the cell membrane's inner leaflet. In the visualization, all enzymes that are dark green in colour are membrane-localized. The first pathway synthesizes phosphatidylethanolamine from ethanolamine via the Kennedy pathway. First, the cytosol-localized enzyme choline/ethanolamine kinase catalyzes the conversion of choline into phosphocholine. Second, choline-phosphate cytidylyltransferase, localized to the endoplasmic reticulum membrane, catalyzes the conversion of phosphocholine to CDP-choline. Last, choline/ethanolaminephosphotransferase catalyzes phosphatidylcholine biosynthesis from CDP-choline. It requires either magnesium or manganese ions as cofactors. Phosphatidylethanolamine is also synthesized from phosphatidylserine at the mitochondrial inner membrane by phosphatidylserine decarboxylase. Phosphatidylserine, itself, is synthesized using a base-exchange reaction with phosphatidylcholine. This reaction is catalyzed by phosphatidylserine synthase which is located in the endoplasmic reticulum membrane.

References
PMID 15057822, PMID 15632090, PMID 22673903, PMID 15489334, PMID 6862014, PMID 2618245